W296_S350.asm1 (Gibbons-Lab/2023_cdiff_venturelli): Glutamate metabolism
Organism: an organism or community that the file does not name
5 reactions and 13 genes.
The model file names no subsystems; reactions are grouped by the subsystem or pathway that their identifiers have in BiGG, VMH, KEGG or MetaCyc, so a group may be only a fragment of its pathway.

1. Glutamine synthetase (GLNS), EC 6.3.1.2
   ATP + L-Glutamate + Ammonium → ADP + L-Glutamine + H+ + Phosphate  (cytosol)
   Genes: W296_S350_k141_8_32

2. Glutaminase (GLUN), EC 1.4.1.13, 1.4.7.1, 3.5.1.2, 3.5.1.38, 4.3.3.6, 6.3.4.2, 6.3.5.2, 6.3.5.4, 6.3.5.5
   L-Glutamine + H2O → L-Glutamate + Ammonium  (cytosol)
   Genes: W296_S350_k141_102_48 or W296_S350_k141_114_104 or W296_S350_k141_114_105 or W296_S350_k141_130_92 or W296_S350_k141_137_44 or W296_S350_k141_3_128 or W296_S350_k141_3_30 or W296_S350_k141_49_2 or W296_S350_k141_49_3

3. Glutamate dehydrogenase  NAD (GLUDxi), EC 1.4.1.2, 1.4.1.3, 1.4.1.4
   L-Glutamate + H2O + NAD+ ⇌ 2-Oxoglutarate + H+ + NADH + Ammonium  (cytosol)
   Genes: W296_S350_k141_130_74

4. Glutamate synthase  NADH2 (GLUSx), EC 1.4.1.14
   2-Oxoglutarate + L-Glutamine + H+ + NADH → 2 L-Glutamate + NAD+  (cytosol)
   Genes: W296_S350_k141_139_46 or W296_S350_k141_3_128 or W296_S350_k141_8_28

5. Glutamate synthase (NADPH) (GLUSy), EC 1.4.1.13
   2-Oxoglutarate + L-Glutamine + H+ + NADPH → 2 L-Glutamate + NADP+  (cytosol)
   Genes: W296_S350_k141_139_46 or W296_S350_k141_3_128 or W296_S350_k141_8_28